AGORA2 Enterococcus faecalis 7430416 3: Pentose and glucuronate interconversions
Organism: Enterococcus faecalis 7430416 3
7 reactions and 9 genes.

1. L-arabinitol:NADP oxidoreductase (ABTOXy), EC 1.1.1.21
   L-arabinitol + NADP+ <-> L-arabinose + H+ + NADPH  (cytosol)
   Genes: QA9_RS06245 or QA9_RS15370

2. D-mannonate hydrolyase (MNNH), EC 4.2.1.8
   D-Mannonate -> 2-Dehydro-3-deoxy-D-gluconate + H2O  (cytosol)
   Genes: QA9_RS13895

3. 2-dehydro-3-deoxygluconokinase (DDGLK), EC 2.7.1.178, 2.7.1.45
   2-Dehydro-3-deoxy-D-gluconate + ATP -> 2-Dehydro-3-deoxy-D-gluconate 6-phosphate + ADP + H+  (cytosol)
   Genes: QA9_RS05220

4. L-ribulose-5-phosphate 3-epimerase (RB5PE), EC 5.1.3.22, 5.-.-.-
   L-Ribulose 5-phosphate <-> L-Xylulose 5-phosphate  (cytosol)
   Genes: 1151207.3.1351_38.peg or 1151207.3.2538_38.peg

5. L-ribulose-phosphate 4-epimerase (RBP4E), EC 5.1.3.4
   L-Ribulose 5-phosphate <-> D-xylulose 5-phosphate(2-)  (cytosol)
   Genes: QA9_RS15340

6. Rhamnulokinase (RMK2), EC 2.7.1.5
   ATP + L-xylulose <-> ADP + H+ + L-Xylulose 1-phosphate  (cytosol)
   Genes: QA9_RS05260

7. xylose isomerase (XYLI1), EC 5.3.1.5
   aldehydo-D-xylose <-> D-xylulose  (cytosol)
   Genes: QA9_RS05890

Genes: QA9_RS06245, QA9_RS15370, QA9_RS05220, QA9_RS13895, 1151207.3.1351_38.peg, 1151207.3.2538_38.peg, QA9_RS15340, QA9_RS05260, QA9_RS05890